Organism: Rattus norvegicus
Category: Metabolic

## Reactions
1. NADH + Dihydroxyacetone phosphate + Hydrogen Ion => NAD + Glycerol 3-phosphate; catalyst: Glycerol-3-phosphate dehydrogenase [NAD(+)], cytoplasmic (Gpd1l)
2. Eicosanoyl-CoA + Glycerol 3-phosphate => Coenzyme A + LPA(20:0/0:0); catalyst: Glycerol-3-phosphate acyltransferase 2, mitochondrial (Gpat2)
3. Transport: LPA(20:0/0:0) [Mitochondrial Outer Membrane] => LPA(20:0/0:0) [Endoplasmic Reticulum Membrane]
4. Anteisoheptadecanoyl-CoA + LPA(20:0/0:0) => Coenzyme A + PA(20:0/a-17:0); catalyst: 1-acylglycerol-3-phosphate O-acyltransferase 1
5. Water + PA(20:0/a-17:0) => DG(20:0/a-17:0/0:0) + Phosphate; catalyst: Lipin 2
6. Isopentadecanoyl-CoA + DG(20:0/a-17:0/0:0) => Coenzyme A + TG(20:0/a-17:0/i-15:0); catalyst: Diacylglycerol O-acyltransferase (Dgat1)

## Linked pathways
Glycolysis via Dihydroxyacetone phosphate

## Proteins
Glycerol-3-phosphate dehydrogenase [NAD(+)] (Gpd1l, D3ZAP9); Glycerol-3-phosphate acyltransferase 2, mitochondrial (Gpat2, D3ZI76); 1-acylglycerol-3-phosphate O-acyltransferase 1; Lipin 2; Diacylglycerol O-acyltransferase 1 (Dgat1, Q9ERM3)

## Metabolites
Anteisoheptadecanoyl-CoA; Coenzyme A; DG(20:0/a-17:0/0:0); Dihydroxyacetone phosphate; Eicosanoyl-CoA; Glycerol 3-phosphate; Hydrogen Ion; Isopentadecanoyl-CoA; LPA(20:0/0:0); NAD; NADH; PA(20:0/a-17:0); Phosphate; TG(20:0/a-17:0/i-15:0); Water

## Description
A triglyceride (TG, triacylglycerol, TAG, or triacylglyceride) is an ester derived from glycerol and three fatty acids. Triglycerides are the main constituents of body fat in humans and other animals, as well as vegetable fat. They are also present in the blood to enable the bidirectional transference of adipose fat and blood glucose from the liver, and are a major component of human skin oils (Wikipedia). De novo biosynthesis of triglycerides is also known as the phosphatidic acid pathway, and it is mainly associated with the liver and adipose tissue. All membrane-localized enzymes are coloured dark green in the image. First, dihydroxyacetone phosphate (or glycerone phosphate) from glycolysis is used by the cytosolic enzyme glycerol-3-phosphate dehydrogenase [NAD(+)] to synthesize sn-glycerol 3-phosphate. Second, the mitochondrial outer membrane enzyme glycerol-3-phosphate acyltransferase esterifies an acyl-group to the sn-1 position of sn-glycerol 3-phosphate to form 1-acyl-sn-glycerol 3-phosphate (lysophosphatidic acid or LPA). The next three steps are localized to the endoplasmic reticulum membrane. The enzyme 1-acyl-sn-glycerol-3-phosphate acyltransferase converts LPA into phosphatidic acid (1,2-diacyl-sn-glycerol 3-phosphate) by esterifying an acyl-group to the sn-2 position of the glycerol backbone. Next, magnesium-dependent phosphatidate phosphatase catalyzes the conversion of phosphatidic acid into diacylglycerol. Last, the enzyme diacylglycerol O-acyltransferase synthesizes triacylglycerol from diacylglycerol and a fatty acyl-CoA.

Pathway: De Novo Triacylglycerol Biosynthesis TG(20:0/a-17:0/i-15:0) (SMP0105615, PW106656)